Taurine and hypotaurine metabolism in Homo sapiens
Subsystem of Result_H_sapiens_RECON1 (ankueken/SCC), a genome-scale metabolic model of Homo sapiens. It holds 8 reactions and 5 genes.

1. Cysteamine oxygenase (CYSAMO), EC 1.13.11.19
   O2 + Cysam c -> 2 H+ + Hyptaur c  (cytosol)

2. Hypotaurine oxidase (HYPTROX)
   O2 + 2 H+ + 2 Hyptaur c -> 2 Taurine  (cytosol)

3. Taurine transport (sodium symport) (cytosol to peroxisome) (TAURtcx)
   Sodium [cytosol] + Taurine [cytosol] -> Taurine [peroxisome] + Sodium [peroxisome]
   Genes: SLC6A6

4. Taurine transport (sodium symport) (cytosol to peroxisome) (TAURtcx_rev)
   Taurine [peroxisome] + Sodium [peroxisome] -> Sodium [cytosol] + Taurine [cytosol]
   Genes: SLC6A6

5. Cysteine oxidase (CYSO), EC 1.13.11.20
   O2 + L-Cysteine -> 2 H+ + 3-Sulfino-L-alanine  (cytosol)
   Genes: CDO1

6. 3-Sulfino-L-alanine carboxy-lyase (3SALACBOXL), EC 4.1.1.29
   H+ + 3-Sulfino-L-alanine -> CO2 + Hyptaur c  (cytosol)
   Genes: CSAD or GAD1 or GAD2 or GAD1

7. Cysteinesulfinic acid oxidase (3SALAOX)
   O2 + 2 H+ + 2 3-Sulfino-L-alanine -> 2 L-Cysteate  (cytosol)

8. 3-Sulfoalanine carboxy-lyase (LCYSTCBOXL), EC 4.1.1.15, 4.1.1.29
   H+ + L-Cysteate -> CO2 + Taurine  (cytosol)
   Genes: CSAD or GAD1 or GAD2 or GAD1